One subsystem of KBase model GCF_000484535.1, a genome-scale metabolic model of Gloeobacter kilaueensis JS1: 8 reactions and 5 genes.
The model file names no subsystems; reactions are grouped by the subsystem or pathway that their identifiers have in BiGG, VMH, KEGG or MetaCyc, so a group may be only a fragment of its pathway.

reaction | equation | compartment | EC | gene rule | PMID
acetyl-CoA:3-methyl-2-oxobutanoate C-acetyltransferase (thioester-hydrolysing, carboxymethyl-forming) | H2O + Acetyl-CoA + 3-Methyl-2-oxobutanoate → CoA + H+ + 2-Isopropylmalate | cytosol | 2.3.3.13, 4.1.3.12 | GKIL_RS16530 | -
2-Isopropylmalate hydro-lyase | 2-Isopropylmalate ⇌ H2O + 2-Isopropylmaleate | cytosol | 4.2.1.33 | GKIL_RS03240 or GKIL_RS03245 or (GKIL_RS03245 and GKIL_RS03240) | -
3-Isopropylmalate hydro-lyase | 3-Isopropylmalate ⇌ H2O + 2-Isopropylmaleate | cytosol | 4.2.1.33 | GKIL_RS03240 or GKIL_RS03245 or (GKIL_RS03240 and GKIL_RS03245) | -
(S)-2-Aceto-2-hydroxybutanoate:NADP+ oxidoreductase (isomerizing) | 2-Aceto-2-hydroxybutanoate ⇌ (R)-3-Hydroxy-3-methyl-2-oxopentanoate | cytosol | 1.1.1.86, 5.4.99.3 | GKIL_RS00645 | -
(R)-2,3-Dihydroxy-3-methylpentanoate:NADP+ oxidoreductase (isomerizing) | NADP + 2,3-Dihydroxy-3-methylvalerate ⇌ NADPH + H+ + (R)-3-Hydroxy-3-methyl-2-oxopentanoate | cytosol | 1.1.1.86 | GKIL_RS00645 | -
3-Isopropylmalate:NAD+ oxidoreductase | NAD + 3-Isopropylmalate ⇌ NADH + H+ + 2-isopropyl-3-oxosuccinate | cytosol | 1.1.1.85 | GKIL_RS06430 | -
(R)-2,3-Dihydroxy-3-methylbutanoate:NADP+ oxidoreductase (isomerizing) | NADP + 2,3-Dihydroxy-isovalerate ⇌ NADPH + H+ + 2-Oxo-3-hydroxyisovalerate | cytosol | 1.1.1.86 | GKIL_RS00645 | -
(R)-2,3-Dihydroxy-3-methylpentanoate hydro-lyase | 2,3-Dihydroxy-3-methylvalerate → H2O + 3MOP | cytosol | 4.2.1.9 | - | -

Genes: GKIL_RS16530, GKIL_RS00645, GKIL_RS03240, GKIL_RS03245, GKIL_RS06430

Subsystem: Valine, leucine and isoleucine biosynthesis